modelPP_Inulinase (edkerk/pcSecYeastSpecies): Reactions with no subsystem (part 64 of 128)
Organism: Komagataella phaffii GS115
18092 reactions and 849 genes.

11310. r_PAS_chr1-4_0393_subunit_degradation
   384 H2O + 384 ATP + PAS_chr1-4_0393_subunit → 384 H+ + 384 Phosphate + 7 L-Glutamine + 25 L-Glutamate + 384 ADP + 11 L-Methionine + 15 L-Serine + 33 L-Alanine + 17 L-Aspartate + 25 Glycine + 7 L-Asparagine + 11 L-Arginine + L-Tryptophan + 12 L-Phenylalanine + 24 L-Lysine + 5 L-Tyrosine + 11 L-Threonine + 7 L-Cysteine + 24 L-Leucine + 5 L-Histidine + 27 L-Valine + 10 L-Proline + 20 L-Isoleucine  (cytoplasm)

11311. PAS_chr1-4_0394_Post_translation_PSTA_sec_RAC_complex
   PAS_chr1-4_0394_peptide → PAS_chr1-4_0394_translocate_1  (cytoplasm)

11312. PAS_chr1-4_0394_Post_translation_PSTA_sec_Ssa1_Ydj1_Snl1_complex
   H2O + ATP + PAS_chr1-4_0394_translocate_1 → H+ + Phosphate + ADP + PAS_chr1-4_0394_translocate_2  (cytoplasm)

11313. PAS_chr1-4_0394_Post_translation_PSTA_sec_SEC61SEC63C_complex
   PAS_chr1-4_0394_translocate_2 → PAS_chr1-4_0394_translocate_3  (cytoplasm)

11314. PAS_chr1-4_0394_OG_EROG_Pmt2p_Pmt5p_Pmt1p_Pmt6p_Pmt4p_complex ER O-glycosylation (PAS_chr1-4_0394_OG_EROG_sec_Pmt2p_Pmt5p_Pmt1p_Pmt6p_Pmt4p_complex)
   2 Dolichyl phosphate D-mannose + PAS_chr1-4_0394 → 2 Dolichyl phosphate + PAS_chr1-4_0394_OG_M1  (endoplasmic reticulum)

11315. PAS_chr1-4_0417_Post_translation_PSTA_sec_RAC_complex
   PAS_chr1-4_0417_peptide → PAS_chr1-4_0417_translocate_1  (cytoplasm)

11316. PAS_chr1-4_0417_Post_translation_PSTA_sec_Ssa1_Ydj1_Snl1_complex
   H2O + ATP + PAS_chr1-4_0417_translocate_1 → H+ + Phosphate + ADP + PAS_chr1-4_0417_translocate_2  (cytoplasm)

11317. PAS_chr1-4_0417_Post_translation_PSTA_sec_SEC61SEC63C_complex
   PAS_chr1-4_0417_translocate_2 → PAS_chr1-4_0417_translocate_3  (cytoplasm)

11318. PAS_chr1-4_0426_Post_translation_PSTA_sec_RAC_complex
   PAS_chr1-4_0426_peptide → PAS_chr1-4_0426_translocate_1  (cytoplasm)

11319. PAS_chr1-4_0426_Post_translation_PSTA_sec_Ssa1_Ydj1_Snl1_complex
   H2O + ATP + PAS_chr1-4_0426_translocate_1 → H+ + Phosphate + ADP + PAS_chr1-4_0426_translocate_2  (cytoplasm)

11320. PAS_chr1-4_0426_Post_translation_PSTA_sec_SEC61SEC63C_complex
   PAS_chr1-4_0426_translocate_2 → PAS_chr1-4_0426_translocate_3  (cytoplasm)

11321. PAS_chr1-4_0429 folding into c (PAS_chr1-4_0429_folding_c)
   PAS_chr1-4_0429_peptide → PAS_chr1-4_0429_folding  (cytoplasm)

11322. PAS_chr1-4_0429 Misfolding (PAS_chr1-4_0429_misfold_c)
   PAS_chr1-4_0429_folding → PAS_chr1-4_0429_misfolding  (cytoplasm)

11323. PAS_chr1-4_0429 Misfolding (PAS_chr1-4_0429_degradation_misfolding_c)
   PAS_chr1-4_0429_misfolding → PAS_chr1-4_0429_subunit  (cytoplasm)

11324. r_PAS_chr1-4_0429_subunit_degradation
   366 H2O + 366 ATP + PAS_chr1-4_0429_subunit → 366 H+ + 366 Phosphate + 11 L-Glutamine + 24 L-Glutamate + 366 ADP + 8 L-Methionine + 18 L-Serine + 15 L-Alanine + 20 L-Aspartate + 11 Glycine + 18 L-Asparagine + 7 L-Arginine + 6 L-Tryptophan + 13 L-Phenylalanine + 25 L-Lysine + 7 L-Tyrosine + 18 L-Threonine + 6 L-Cysteine + 29 L-Leucine + 8 L-Histidine + 12 L-Valine + 11 L-Proline + 16 L-Isoleucine  (cytoplasm)

11325. PAS_chr1-4_0441_Post_translation_PSTA_sec_RAC_complex
   PAS_chr1-4_0441_peptide → PAS_chr1-4_0441_translocate_1  (cytoplasm)

11326. PAS_chr1-4_0441_Post_translation_PSTA_sec_Ssa1_Ydj1_Snl1_complex
   H2O + ATP + PAS_chr1-4_0441_translocate_1 → H+ + Phosphate + ADP + PAS_chr1-4_0441_translocate_2  (cytoplasm)

11327. PAS_chr1-4_0441_Post_translation_PSTA_sec_SEC61SEC63C_complex
   PAS_chr1-4_0441_translocate_2 → PAS_chr1-4_0441_translocate_3  (cytoplasm)

11328. PAS_chr1-4_0447 folding into c (PAS_chr1-4_0447_folding_c)
   PAS_chr1-4_0447_peptide → PAS_chr1-4_0447_folding  (cytoplasm)

11329. PAS_chr1-4_0447 Misfolding (PAS_chr1-4_0447_misfold_c)
   PAS_chr1-4_0447_folding → PAS_chr1-4_0447_misfolding  (cytoplasm)

11330. PAS_chr1-4_0447 Misfolding (PAS_chr1-4_0447_degradation_misfolding_c)
   PAS_chr1-4_0447_misfolding → PAS_chr1-4_0447_subunit  (cytoplasm)

11331. r_PAS_chr1-4_0447_subunit_degradation
   616 H2O + 616 ATP + PAS_chr1-4_0447_subunit → 616 H+ + 616 Phosphate + 19 L-Glutamine + 28 L-Glutamate + 616 ADP + 10 L-Methionine + 55 L-Serine + 25 L-Alanine + 18 L-Aspartate + 31 Glycine + 23 L-Asparagine + 20 L-Arginine + 5 L-Tryptophan + 20 L-Phenylalanine + 22 L-Lysine + 14 L-Tyrosine + 25 L-Threonine + 11 L-Cysteine + 48 L-Leucine + 10 L-Histidine + 37 L-Valine + 19 L-Proline + 35 L-Isoleucine  (cytoplasm)

11332. PAS_chr1-4_0448_Post_translation_PSTA_sec_RAC_complex
   PAS_chr1-4_0448_peptide → PAS_chr1-4_0448_translocate_1  (cytoplasm)

11333. PAS_chr1-4_0448_Post_translation_PSTA_sec_Ssa1_Ydj1_Snl1_complex
   H2O + ATP + PAS_chr1-4_0448_translocate_1 → H+ + Phosphate + ADP + PAS_chr1-4_0448_translocate_2  (cytoplasm)

11334. PAS_chr1-4_0448_Post_translation_PSTA_sec_SEC61SEC63C_complex
   PAS_chr1-4_0448_translocate_2 → PAS_chr1-4_0448_translocate_3  (cytoplasm)

11335. PAS_chr1-4_0450 folding into c (PAS_chr1-4_0450_folding_c)
   PAS_chr1-4_0450_peptide → PAS_chr1-4_0450_folding  (cytoplasm)

11336. PAS_chr1-4_0450 Misfolding (PAS_chr1-4_0450_misfold_c)
   PAS_chr1-4_0450_folding → PAS_chr1-4_0450_misfolding  (cytoplasm)

11337. PAS_chr1-4_0450 Misfolding (PAS_chr1-4_0450_degradation_misfolding_c)
   PAS_chr1-4_0450_misfolding → PAS_chr1-4_0450_subunit  (cytoplasm)

11338. r_PAS_chr1-4_0450_subunit_degradation
   395 H2O + 395 ATP + PAS_chr1-4_0450_subunit → 395 H+ + 395 Phosphate + 9 L-Glutamine + 27 L-Glutamate + 395 ADP + 4 L-Methionine + 19 L-Serine + 26 L-Alanine + 19 L-Aspartate + 17 Glycine + 16 L-Asparagine + 7 L-Arginine + 5 L-Tryptophan + 11 L-Phenylalanine + 31 L-Lysine + 11 L-Tyrosine + 14 L-Threonine + L-Cysteine + 28 L-Leucine + 4 L-Histidine + 22 L-Valine + 9 L-Proline + 25 L-Isoleucine  (cytoplasm)

11339. PAS_chr1-4_0463 folding into c (PAS_chr1-4_0463_folding_c)
   PAS_chr1-4_0463_peptide → PAS_chr1-4_0463_folding  (cytoplasm)

11340. PAS_chr1-4_0463 Misfolding (PAS_chr1-4_0463_misfold_c)
   PAS_chr1-4_0463_folding → PAS_chr1-4_0463_misfolding  (cytoplasm)

11341. PAS_chr1-4_0463 Misfolding (PAS_chr1-4_0463_degradation_misfolding_c)
   PAS_chr1-4_0463_misfolding → PAS_chr1-4_0463_subunit  (cytoplasm)

11342. r_PAS_chr1-4_0463_subunit_degradation
   598 H2O + 598 ATP + PAS_chr1-4_0463_subunit → 598 H+ + 598 Phosphate + 24 L-Glutamine + 50 L-Glutamate + 598 ADP + 6 L-Methionine + 24 L-Serine + 28 L-Alanine + 24 L-Aspartate + 27 Glycine + 23 L-Asparagine + 21 L-Arginine + 6 L-Tryptophan + 20 L-Phenylalanine + 45 L-Lysine + 18 L-Tyrosine + 14 L-Threonine + 9 L-Cysteine + 39 L-Leucine + 8 L-Histidine + 30 L-Valine + 19 L-Proline + 26 L-Isoleucine  (cytoplasm)

11343. PAS_chr1-4_0470_Post_translation_PSTA_sec_RAC_complex
   PAS_chr1-4_0470_peptide → PAS_chr1-4_0470_translocate_1  (cytoplasm)

11344. PAS_chr1-4_0470_Post_translation_PSTA_sec_Ssa1_Ydj1_Snl1_complex
   H2O + ATP + PAS_chr1-4_0470_translocate_1 → H+ + Phosphate + ADP + PAS_chr1-4_0470_translocate_2  (cytoplasm)

11345. PAS_chr1-4_0470_Post_translation_PSTA_sec_SEC61SEC63C_complex
   PAS_chr1-4_0470_translocate_2 → PAS_chr1-4_0470_translocate_3  (cytoplasm)

11346. PAS_chr1-4_0475_Post_translation_PSTA_sec_RAC_complex
   PAS_chr1-4_0475_peptide → PAS_chr1-4_0475_translocate_1  (cytoplasm)

11347. PAS_chr1-4_0475_Post_translation_PSTA_sec_Ssa1_Ydj1_Snl1_complex
   H2O + ATP + PAS_chr1-4_0475_translocate_1 → H+ + Phosphate + ADP + PAS_chr1-4_0475_translocate_2  (cytoplasm)

11348. PAS_chr1-4_0475_Post_translation_PSTA_sec_SEC61SEC63C_complex
   PAS_chr1-4_0475_translocate_2 → PAS_chr1-4_0475_translocate_3  (cytoplasm)

11349. PAS_chr1-4_0479_Post_translation_PSTA_sec_RAC_complex
   PAS_chr1-4_0479_peptide → PAS_chr1-4_0479_translocate_1  (cytoplasm)

11350. PAS_chr1-4_0479_Post_translation_PSTA_sec_Ssa1_Ydj1_Snl1_complex
   H2O + ATP + PAS_chr1-4_0479_translocate_1 → H+ + Phosphate + ADP + PAS_chr1-4_0479_translocate_2  (cytoplasm)

11351. PAS_chr1-4_0479_Post_translation_PSTA_sec_SEC61SEC63C_complex
   PAS_chr1-4_0479_translocate_2 → PAS_chr1-4_0479_translocate_3  (cytoplasm)

11352. PAS_chr1-4_0489 folding into c (PAS_chr1-4_0489_folding_c)
   PAS_chr1-4_0489_peptide → PAS_chr1-4_0489_folding  (cytoplasm)

11353. PAS_chr1-4_0489 Misfolding (PAS_chr1-4_0489_misfold_c)
   PAS_chr1-4_0489_folding → PAS_chr1-4_0489_misfolding  (cytoplasm)

11354. PAS_chr1-4_0489 Misfolding (PAS_chr1-4_0489_degradation_misfolding_c)
   PAS_chr1-4_0489_misfolding → PAS_chr1-4_0489_subunit  (cytoplasm)

11355. r_PAS_chr1-4_0489_subunit_degradation
   512 H2O + 512 ATP + PAS_chr1-4_0489_subunit → 512 H+ + 512 Phosphate + 13 L-Glutamine + 25 L-Glutamate + 512 ADP + 5 L-Methionine + 38 L-Serine + 37 L-Alanine + 18 L-Aspartate + 31 Glycine + 17 L-Asparagine + 14 L-Arginine + 2 L-Tryptophan + 16 L-Phenylalanine + 20 L-Lysine + 14 L-Tyrosine + 25 L-Threonine + L-Cysteine + 37 L-Leucine + 14 L-Histidine + 29 L-Valine + 15 L-Proline + 24 L-Isoleucine  (cytoplasm)

11356. PAS_chr1-4_0496 folding into c (PAS_chr1-4_0496_folding_c)
   PAS_chr1-4_0496_peptide → PAS_chr1-4_0496_folding  (cytoplasm)

11357. PAS_chr1-4_0496 Misfolding (PAS_chr1-4_0496_misfold_c)
   PAS_chr1-4_0496_folding → PAS_chr1-4_0496_misfolding  (cytoplasm)

11358. PAS_chr1-4_0496 Misfolding (PAS_chr1-4_0496_degradation_misfolding_c)
   PAS_chr1-4_0496_misfolding → PAS_chr1-4_0496_subunit  (cytoplasm)

11359. r_PAS_chr1-4_0496_subunit_degradation
   642 H2O + 642 ATP + PAS_chr1-4_0496_subunit → 642 H+ + 642 Phosphate + 26 L-Glutamine + 42 L-Glutamate + 642 ADP + 6 L-Methionine + 41 L-Serine + 26 L-Alanine + 23 L-Aspartate + 31 Glycine + 32 L-Asparagine + 20 L-Arginine + 6 L-Tryptophan + 25 L-Phenylalanine + 33 L-Lysine + 17 L-Tyrosine + 22 L-Threonine + 4 L-Cysteine + 55 L-Leucine + 6 L-Histidine + 33 L-Valine + 21 L-Proline + 26 L-Isoleucine  (cytoplasm)

11360. PAS_chr1-4_0519 folding into c (PAS_chr1-4_0519_folding_c)
   PAS_chr1-4_0519_peptide → PAS_chr1-4_0519_folding  (cytoplasm)

11361. PAS_chr1-4_0519 Misfolding (PAS_chr1-4_0519_misfold_c)
   PAS_chr1-4_0519_folding → PAS_chr1-4_0519_misfolding  (cytoplasm)

11362. PAS_chr1-4_0519 Misfolding (PAS_chr1-4_0519_degradation_misfolding_c)
   PAS_chr1-4_0519_misfolding → PAS_chr1-4_0519_subunit  (cytoplasm)

11363. r_PAS_chr1-4_0519_subunit_degradation
   661 H2O + 661 ATP + PAS_chr1-4_0519_subunit → 661 H+ + 661 Phosphate + 25 L-Glutamine + 65 L-Glutamate + 661 ADP + 9 L-Methionine + 44 L-Serine + 35 L-Alanine + 39 L-Aspartate + 10 Glycine + 39 L-Asparagine + 26 L-Arginine + 5 L-Tryptophan + 18 L-Phenylalanine + 46 L-Lysine + 19 L-Tyrosine + 23 L-Threonine + 5 L-Cysteine + 37 L-Leucine + 12 L-Histidine + 15 L-Valine + 21 L-Proline + 17 L-Isoleucine  (cytoplasm)

11364. PAS_chr1-4_0524 folding into c (PAS_chr1-4_0524_folding_c)
   PAS_chr1-4_0524_peptide → PAS_chr1-4_0524_folding  (cytoplasm)

11365. PAS_chr1-4_0524 Misfolding (PAS_chr1-4_0524_misfold_c)
   PAS_chr1-4_0524_folding → PAS_chr1-4_0524_misfolding  (cytoplasm)

11366. PAS_chr1-4_0524 Misfolding (PAS_chr1-4_0524_degradation_misfolding_c)
   PAS_chr1-4_0524_misfolding → PAS_chr1-4_0524_subunit  (cytoplasm)

11367. r_PAS_chr1-4_0524_subunit_degradation
   618 H2O + 618 ATP + PAS_chr1-4_0524_subunit → 618 H+ + 618 Phosphate + 18 L-Glutamine + 33 L-Glutamate + 618 ADP + 7 L-Methionine + 36 L-Serine + 26 L-Alanine + 28 L-Aspartate + 31 Glycine + 25 L-Asparagine + 12 L-Arginine + 6 L-Tryptophan + 23 L-Phenylalanine + 32 L-Lysine + 16 L-Tyrosine + 35 L-Threonine + 9 L-Cysteine + 47 L-Leucine + 17 L-Histidine + 29 L-Valine + 16 L-Proline + 31 L-Isoleucine  (cytoplasm)

11368. PAS_chr1-4_0534 folding into c (PAS_chr1-4_0534_folding_c)
   PAS_chr1-4_0534_peptide → PAS_chr1-4_0534_folding  (cytoplasm)

11369. PAS_chr1-4_0534 Misfolding (PAS_chr1-4_0534_misfold_c)
   PAS_chr1-4_0534_folding → PAS_chr1-4_0534_misfolding  (cytoplasm)

11370. PAS_chr1-4_0534 Misfolding (PAS_chr1-4_0534_degradation_misfolding_c)
   PAS_chr1-4_0534_misfolding → PAS_chr1-4_0534_subunit  (cytoplasm)

11371. r_PAS_chr1-4_0534_subunit_degradation
   1144 H2O + 1144 ATP + PAS_chr1-4_0534_subunit → 1144 H+ + 1144 Phosphate + 24 L-Glutamine + 57 L-Glutamate + 1144 ADP + 26 L-Methionine + 59 L-Serine + 48 L-Alanine + 61 L-Aspartate + 58 Glycine + 38 L-Asparagine + 32 L-Arginine + 20 L-Tryptophan + 34 L-Phenylalanine + 76 L-Lysine + 26 L-Tyrosine + 49 L-Threonine + 11 L-Cysteine + 76 L-Leucine + 19 L-Histidine + 63 L-Valine + 49 L-Proline + 55 L-Isoleucine  (cytoplasm)

11372. PAS_chr1-4_0545 folding into c (PAS_chr1-4_0545_folding_c)
   PAS_chr1-4_0545_peptide → PAS_chr1-4_0545_folding  (cytoplasm)

11373. PAS_chr1-4_0545 Misfolding (PAS_chr1-4_0545_misfold_c)
   PAS_chr1-4_0545_folding → PAS_chr1-4_0545_misfolding  (cytoplasm)

11374. PAS_chr1-4_0545 Misfolding (PAS_chr1-4_0545_degradation_misfolding_c)
   PAS_chr1-4_0545_misfolding → PAS_chr1-4_0545_subunit  (cytoplasm)

11375. r_PAS_chr1-4_0545_subunit_degradation
   534 H2O + 534 ATP + PAS_chr1-4_0545_subunit → 534 H+ + 534 Phosphate + 18 L-Glutamine + 14 L-Glutamate + 534 ADP + 5 L-Methionine + 31 L-Serine + 31 L-Alanine + 33 L-Aspartate + 24 Glycine + 26 L-Asparagine + 19 L-Arginine + 3 L-Tryptophan + 15 L-Phenylalanine + 23 L-Lysine + 16 L-Tyrosine + 27 L-Threonine + 6 L-Cysteine + 35 L-Leucine + 4 L-Histidine + 29 L-Valine + 16 L-Proline + 37 L-Isoleucine  (cytoplasm)

11376. PAS_chr1-4_0551 folding into c (PAS_chr1-4_0551_folding_c)
   PAS_chr1-4_0551_peptide → PAS_chr1-4_0551_folding  (cytoplasm)

11377. PAS_chr1-4_0551 Misfolding (PAS_chr1-4_0551_misfold_c)
   PAS_chr1-4_0551_folding → PAS_chr1-4_0551_misfolding  (cytoplasm)

11378. PAS_chr1-4_0551 Misfolding (PAS_chr1-4_0551_degradation_misfolding_c)
   PAS_chr1-4_0551_misfolding → PAS_chr1-4_0551_subunit  (cytoplasm)

11379. r_PAS_chr1-4_0551_subunit_degradation
   1752 H2O + 1752 ATP + PAS_chr1-4_0551_subunit → 1752 H+ + 1752 Phosphate + 53 L-Glutamine + 86 L-Glutamate + 1752 ADP + 29 L-Methionine + 126 L-Serine + 98 L-Alanine + 85 L-Aspartate + 111 Glycine + 67 L-Asparagine + 61 L-Arginine + 16 L-Tryptophan + 55 L-Phenylalanine + 62 L-Lysine + 33 L-Tyrosine + 62 L-Threonine + 15 L-Cysteine + 132 L-Leucine + 21 L-Histidine + 92 L-Valine + 63 L-Proline + 82 L-Isoleucine  (cytoplasm)

11380. PAS_chr1-4_0561 folding into c (PAS_chr1-4_0561_folding_c)
   PAS_chr1-4_0561_peptide → PAS_chr1-4_0561_folding  (cytoplasm)

11381. PAS_chr1-4_0561 Misfolding (PAS_chr1-4_0561_misfold_c)
   PAS_chr1-4_0561_folding → PAS_chr1-4_0561_misfolding  (cytoplasm)

11382. PAS_chr1-4_0561 Misfolding (PAS_chr1-4_0561_degradation_misfolding_c)
   PAS_chr1-4_0561_misfolding → PAS_chr1-4_0561_subunit  (cytoplasm)

11383. r_PAS_chr1-4_0561_subunit_degradation
   644 H2O + 644 ATP + PAS_chr1-4_0561_subunit → 644 H+ + 644 Phosphate + 22 L-Glutamine + 39 L-Glutamate + 644 ADP + 10 L-Methionine + 24 L-Serine + 36 L-Alanine + 28 L-Aspartate + 38 Glycine + 18 L-Asparagine + 20 L-Arginine + 3 L-Tryptophan + 21 L-Phenylalanine + 36 L-Lysine + 19 L-Tyrosine + 26 L-Threonine + 6 L-Cysteine + 53 L-Leucine + 9 L-Histidine + 28 L-Valine + 27 L-Proline + 34 L-Isoleucine  (cytoplasm)

11384. PAS_chr1-4_0566 folding into c (PAS_chr1-4_0566_folding_c)
   PAS_chr1-4_0566_peptide → PAS_chr1-4_0566_folding  (cytoplasm)

11385. PAS_chr1-4_0566 Misfolding (PAS_chr1-4_0566_misfold_c)
   PAS_chr1-4_0566_folding → PAS_chr1-4_0566_misfolding  (cytoplasm)

11386. PAS_chr1-4_0566 Misfolding (PAS_chr1-4_0566_degradation_misfolding_c)
   PAS_chr1-4_0566_misfolding → PAS_chr1-4_0566_subunit  (cytoplasm)

11387. r_PAS_chr1-4_0566_subunit_degradation
   495 H2O + 495 ATP + PAS_chr1-4_0566_subunit → 495 H+ + 495 Phosphate + 14 L-Glutamine + 21 L-Glutamate + 495 ADP + 10 L-Methionine + 33 L-Serine + 15 L-Alanine + 17 L-Aspartate + 21 Glycine + 24 L-Asparagine + 8 L-Arginine + 3 L-Tryptophan + 22 L-Phenylalanine + 22 L-Lysine + 17 L-Tyrosine + 20 L-Threonine + 7 L-Cysteine + 42 L-Leucine + 18 L-Histidine + 21 L-Valine + 18 L-Proline + 29 L-Isoleucine  (cytoplasm)

11388. PAS_chr1-4_0579 folding into c (PAS_chr1-4_0579_folding_c)
   PAS_chr1-4_0579_peptide → PAS_chr1-4_0579_folding  (cytoplasm)

11389. PAS_chr1-4_0579 Misfolding (PAS_chr1-4_0579_misfold_c)
   PAS_chr1-4_0579_folding → PAS_chr1-4_0579_misfolding  (cytoplasm)

11390. PAS_chr1-4_0579 Misfolding (PAS_chr1-4_0579_degradation_misfolding_c)
   PAS_chr1-4_0579_misfolding → PAS_chr1-4_0579_subunit  (cytoplasm)

11391. r_PAS_chr1-4_0579_subunit_degradation
   570 H2O + 570 ATP + PAS_chr1-4_0579_subunit → 570 H+ + 570 Phosphate + 11 L-Glutamine + 27 L-Glutamate + 570 ADP + 8 L-Methionine + 30 L-Serine + 20 L-Alanine + 33 L-Aspartate + 38 Glycine + 18 L-Asparagine + 25 L-Arginine + 6 L-Tryptophan + 18 L-Phenylalanine + 20 L-Lysine + 19 L-Tyrosine + 33 L-Threonine + 5 L-Cysteine + 46 L-Leucine + 10 L-Histidine + 29 L-Valine + 20 L-Proline + 24 L-Isoleucine  (cytoplasm)

11392. PAS_chr1-4_0598 folding into c (PAS_chr1-4_0598_folding_c)
   PAS_chr1-4_0598_peptide → PAS_chr1-4_0598_folding  (cytoplasm)

11393. PAS_chr1-4_0598 Misfolding (PAS_chr1-4_0598_misfold_c)
   PAS_chr1-4_0598_folding → PAS_chr1-4_0598_misfolding  (cytoplasm)

11394. PAS_chr1-4_0598 Misfolding (PAS_chr1-4_0598_degradation_misfolding_c)
   PAS_chr1-4_0598_misfolding → PAS_chr1-4_0598_subunit  (cytoplasm)

11395. r_PAS_chr1-4_0598_subunit_degradation
   936 H2O + 936 ATP + PAS_chr1-4_0598_subunit → 936 H+ + 936 Phosphate + 18 L-Glutamine + 49 L-Glutamate + 936 ADP + 15 L-Methionine + 35 L-Serine + 43 L-Alanine + 60 L-Aspartate + 41 Glycine + 38 L-Asparagine + 32 L-Arginine + 12 L-Tryptophan + 36 L-Phenylalanine + 72 L-Lysine + 24 L-Tyrosine + 40 L-Threonine + 4 L-Cysteine + 55 L-Leucine + 14 L-Histidine + 53 L-Valine + 25 L-Proline + 55 L-Isoleucine  (cytoplasm)

11396. PAS_chr1-4_0601_Post_translation_PSTA_sec_RAC_complex
   PAS_chr1-4_0601_peptide → PAS_chr1-4_0601_translocate_1  (cytoplasm)

11397. PAS_chr1-4_0601_Post_translation_PSTA_sec_Ssa1_Ydj1_Snl1_complex
   H2O + ATP + PAS_chr1-4_0601_translocate_1 → H+ + Phosphate + ADP + PAS_chr1-4_0601_translocate_2  (cytoplasm)

11398. PAS_chr1-4_0601_Post_translation_PSTA_sec_SEC61SEC63C_complex
   PAS_chr1-4_0601_translocate_2 → PAS_chr1-4_0601_translocate_3  (cytoplasm)

11399. PAS_chr1-4_0604 folding into c (PAS_chr1-4_0604_folding_c)
   PAS_chr1-4_0604_peptide → PAS_chr1-4_0604_folding  (cytoplasm)

11400. PAS_chr1-4_0604 Misfolding (PAS_chr1-4_0604_misfold_c)
   PAS_chr1-4_0604_folding → PAS_chr1-4_0604_misfolding  (cytoplasm)

11401. PAS_chr1-4_0604 Misfolding (PAS_chr1-4_0604_degradation_misfolding_c)
   PAS_chr1-4_0604_misfolding → PAS_chr1-4_0604_subunit  (cytoplasm)

11402. r_PAS_chr1-4_0604_subunit_degradation
   453 H2O + 453 ATP + PAS_chr1-4_0604_subunit → 453 H+ + 453 Phosphate + 14 L-Glutamine + 14 L-Glutamate + 453 ADP + 4 L-Methionine + 16 L-Serine + 36 L-Alanine + 22 L-Aspartate + 28 Glycine + 15 L-Asparagine + 11 L-Arginine + 5 L-Tryptophan + 17 L-Phenylalanine + 25 L-Lysine + 11 L-Tyrosine + 24 L-Threonine + L-Cysteine + 30 L-Leucine + 8 L-Histidine + 36 L-Valine + 16 L-Proline + 17 L-Isoleucine  (cytoplasm)

11403. PAS_chr1-4_0608 folding into c (PAS_chr1-4_0608_folding_c)
   PAS_chr1-4_0608_peptide → PAS_chr1-4_0608_folding  (cytoplasm)

11404. PAS_chr1-4_0608 Misfolding (PAS_chr1-4_0608_misfold_c)
   PAS_chr1-4_0608_folding → PAS_chr1-4_0608_misfolding  (cytoplasm)

11405. PAS_chr1-4_0608 Misfolding (PAS_chr1-4_0608_degradation_misfolding_c)
   PAS_chr1-4_0608_misfolding → PAS_chr1-4_0608_subunit  (cytoplasm)

11406. r_PAS_chr1-4_0608_subunit_degradation
   626 H2O + 626 ATP + PAS_chr1-4_0608_subunit → 626 H+ + 626 Phosphate + 16 L-Glutamine + 38 L-Glutamate + 626 ADP + 10 L-Methionine + 35 L-Serine + 35 L-Alanine + 27 L-Aspartate + 32 Glycine + 13 L-Asparagine + 16 L-Arginine + 6 L-Tryptophan + 34 L-Phenylalanine + 37 L-Lysine + 16 L-Tyrosine + 22 L-Threonine + 2 L-Cysteine + 49 L-Leucine + 8 L-Histidine + 24 L-Valine + 36 L-Proline + 27 L-Isoleucine  (cytoplasm)

11407. PAS_chr1-4_0617_Post_translation_PSTA_sec_RAC_complex
   PAS_chr1-4_0617_peptide → PAS_chr1-4_0617_translocate_1  (cytoplasm)

11408. PAS_chr1-4_0617_Post_translation_PSTA_sec_Ssa1_Ydj1_Snl1_complex
   H2O + ATP + PAS_chr1-4_0617_translocate_1 → H+ + Phosphate + ADP + PAS_chr1-4_0617_translocate_2  (cytoplasm)

11409. PAS_chr1-4_0617_Post_translation_PSTA_sec_SEC61SEC63C_complex
   PAS_chr1-4_0617_translocate_2 → PAS_chr1-4_0617_translocate_3  (cytoplasm)

11410. PAS_chr1-4_0619_Post_translation_PSTA_sec_RAC_complex
   PAS_chr1-4_0619_peptide → PAS_chr1-4_0619_translocate_1  (cytoplasm)

11411. PAS_chr1-4_0619_Post_translation_PSTA_sec_Ssa1_Ydj1_Snl1_complex
   H2O + ATP + PAS_chr1-4_0619_translocate_1 → H+ + Phosphate + ADP + PAS_chr1-4_0619_translocate_2  (cytoplasm)

11412. PAS_chr1-4_0619_Post_translation_PSTA_sec_SEC61SEC63C_complex
   PAS_chr1-4_0619_translocate_2 → PAS_chr1-4_0619_translocate_3  (cytoplasm)

11413. PAS_chr1-4_0644 folding into c (PAS_chr1-4_0644_folding_c)
   PAS_chr1-4_0644_peptide → PAS_chr1-4_0644_folding  (cytoplasm)

11414. PAS_chr1-4_0644 Misfolding (PAS_chr1-4_0644_misfold_c)
   PAS_chr1-4_0644_folding → PAS_chr1-4_0644_misfolding  (cytoplasm)

11415. PAS_chr1-4_0644 Misfolding (PAS_chr1-4_0644_degradation_misfolding_c)
   PAS_chr1-4_0644_misfolding → PAS_chr1-4_0644_subunit  (cytoplasm)

11416. r_PAS_chr1-4_0644_subunit_degradation
   891 H2O + 891 ATP + PAS_chr1-4_0644_subunit → 891 H+ + 891 Phosphate + 36 L-Glutamine + 41 L-Glutamate + 891 ADP + 11 L-Methionine + 52 L-Serine + 36 L-Alanine + 42 L-Aspartate + 35 Glycine + 44 L-Asparagine + 25 L-Arginine + 25 L-Phenylalanine + 58 L-Lysine + 17 L-Tyrosine + 40 L-Threonine + 5 L-Cysteine + 69 L-Leucine + 12 L-Histidine + 40 L-Valine + 34 L-Proline + 65 L-Isoleucine  (cytoplasm)

11417. sec_Vps1p_Chc1p_Clc1p_complex_formation
   PAS_chr1-4_0644_folding + PAS_chr1-4_0158_folding + PAS_chr1-4_0546_folding → sec_Vps1p_Chc1p_Clc1p_complex  (cytoplasm)

11418. PAS_chr1-4_0659 folding into c (PAS_chr1-4_0659_folding_c)
   PAS_chr1-4_0659_peptide → PAS_chr1-4_0659_folding  (cytoplasm)

11419. PAS_chr1-4_0659 Misfolding (PAS_chr1-4_0659_misfold_c)
   PAS_chr1-4_0659_folding → PAS_chr1-4_0659_misfolding  (cytoplasm)

11420. PAS_chr1-4_0659 Misfolding (PAS_chr1-4_0659_degradation_misfolding_c)
   PAS_chr1-4_0659_misfolding → PAS_chr1-4_0659_subunit  (cytoplasm)

11421. r_PAS_chr1-4_0659_subunit_degradation
   221 H2O + 221 ATP + PAS_chr1-4_0659_subunit → 221 H+ + 221 Phosphate + L-Glutamine + 8 L-Glutamate + 221 ADP + 2 L-Methionine + 10 L-Serine + 20 L-Alanine + 11 L-Aspartate + 14 Glycine + 4 L-Asparagine + 3 L-Arginine + 2 L-Tryptophan + 8 L-Phenylalanine + 12 L-Lysine + 5 L-Tyrosine + 12 L-Threonine + 2 L-Cysteine + 11 L-Leucine + L-Histidine + 22 L-Valine + 12 L-Proline + 11 L-Isoleucine  (cytoplasm)

11422. PAS_chr1-4_0669 folding into c (PAS_chr1-4_0669_folding_c)
   PAS_chr1-4_0669_peptide → PAS_chr1-4_0669_folding  (cytoplasm)

11423. PAS_chr1-4_0669 Misfolding (PAS_chr1-4_0669_misfold_c)
   PAS_chr1-4_0669_folding → PAS_chr1-4_0669_misfolding  (cytoplasm)

11424. PAS_chr1-4_0669 Misfolding (PAS_chr1-4_0669_degradation_misfolding_c)
   PAS_chr1-4_0669_misfolding → PAS_chr1-4_0669_subunit  (cytoplasm)

11425. r_PAS_chr1-4_0669_subunit_degradation
   245 H2O + 245 ATP + PAS_chr1-4_0669_subunit → 245 H+ + 245 Phosphate + 5 L-Glutamine + 11 L-Glutamate + 245 ADP + 5 L-Methionine + 16 L-Serine + 5 L-Alanine + 15 L-Aspartate + 10 Glycine + 6 L-Asparagine + 8 L-Arginine + L-Tryptophan + 6 L-Phenylalanine + 16 L-Lysine + 8 L-Tyrosine + 12 L-Threonine + 4 L-Cysteine + 17 L-Leucine + 7 L-Histidine + 8 L-Valine + 10 L-Proline + 20 L-Isoleucine  (cytoplasm)

11426. PAS_chr1-4_0673_Post_translation_PSTA_sec_RAC_complex
   PAS_chr1-4_0673_peptide → PAS_chr1-4_0673_translocate_1  (cytoplasm)

11427. PAS_chr1-4_0673_Post_translation_PSTA_sec_Ssa1_Ydj1_Snl1_complex
   H2O + ATP + PAS_chr1-4_0673_translocate_1 → H+ + Phosphate + ADP + PAS_chr1-4_0673_translocate_2  (cytoplasm)

11428. PAS_chr1-4_0673_Post_translation_PSTA_sec_SEC61SEC63C_complex
   PAS_chr1-4_0673_translocate_2 → PAS_chr1-4_0673_translocate_3  (cytoplasm)

11429. PAS_chr1-4_0685_Post_translation_PSTA_sec_RAC_complex
   PAS_chr1-4_0685_peptide → PAS_chr1-4_0685_translocate_1  (cytoplasm)

11430. PAS_chr1-4_0685_Post_translation_PSTA_sec_Ssa1_Ydj1_Snl1_complex
   H2O + ATP + PAS_chr1-4_0685_translocate_1 → H+ + Phosphate + ADP + PAS_chr1-4_0685_translocate_2  (cytoplasm)

11431. PAS_chr1-4_0685_Post_translation_PSTA_sec_SEC61SEC63C_complex
   PAS_chr1-4_0685_translocate_2 → PAS_chr1-4_0685_translocate_3  (cytoplasm)

11432. PAS_chr1-4_0696_Post_translation_PSTA_sec_RAC_complex
   PAS_chr1-4_0696_peptide → PAS_chr1-4_0696_translocate_1  (cytoplasm)

11433. PAS_chr1-4_0696_Post_translation_PSTA_sec_Ssa1_Ydj1_Snl1_complex
   H2O + ATP + PAS_chr1-4_0696_translocate_1 → H+ + Phosphate + ADP + PAS_chr1-4_0696_translocate_2  (cytoplasm)

11434. PAS_chr1-4_0696_Post_translation_PSTA_sec_SEC61SEC63C_complex
   PAS_chr1-4_0696_translocate_2 → PAS_chr1-4_0696_translocate_3  (cytoplasm)

11435. PAS_chr1-4_0697 folding into c (PAS_chr1-4_0697_folding_c)
   PAS_chr1-4_0697_peptide → PAS_chr1-4_0697_folding  (cytoplasm)

11436. PAS_chr1-4_0697 Misfolding (PAS_chr1-4_0697_misfold_c)
   PAS_chr1-4_0697_folding → PAS_chr1-4_0697_misfolding  (cytoplasm)

11437. PAS_chr1-4_0697 Misfolding (PAS_chr1-4_0697_degradation_misfolding_c)
   PAS_chr1-4_0697_misfolding → PAS_chr1-4_0697_subunit  (cytoplasm)

11438. r_PAS_chr1-4_0697_subunit_degradation
   265 H2O + 265 ATP + PAS_chr1-4_0697_subunit → 265 H+ + 265 Phosphate + 8 L-Glutamine + 13 L-Glutamate + 265 ADP + 4 L-Methionine + 14 L-Serine + 8 L-Alanine + 11 L-Aspartate + 16 Glycine + 16 L-Asparagine + 10 L-Arginine + 3 L-Tryptophan + 7 L-Phenylalanine + 13 L-Lysine + 4 L-Tyrosine + 10 L-Threonine + L-Cysteine + 24 L-Leucine + 2 L-Histidine + 16 L-Valine + 7 L-Proline + 18 L-Isoleucine  (cytoplasm)

11439. PAS_chr2-1_0011 folding into c (PAS_chr2-1_0011_folding_c)
   PAS_chr2-1_0011_peptide → PAS_chr2-1_0011_folding  (cytoplasm)

11440. PAS_chr2-1_0011 Misfolding (PAS_chr2-1_0011_misfold_c)
   PAS_chr2-1_0011_folding → PAS_chr2-1_0011_misfolding  (cytoplasm)

11441. PAS_chr2-1_0011 Misfolding (PAS_chr2-1_0011_degradation_misfolding_c)
   PAS_chr2-1_0011_misfolding → PAS_chr2-1_0011_subunit  (cytoplasm)

11442. r_PAS_chr2-1_0011_subunit_degradation
   865 H2O + 865 ATP + PAS_chr2-1_0011_subunit → 865 H+ + 865 Phosphate + 22 L-Glutamine + 47 L-Glutamate + 865 ADP + 8 L-Methionine + 62 L-Serine + 29 L-Alanine + 45 L-Aspartate + 44 Glycine + 30 L-Asparagine + 26 L-Arginine + 5 L-Tryptophan + 28 L-Phenylalanine + 56 L-Lysine + 17 L-Tyrosine + 33 L-Threonine + 8 L-Cysteine + 80 L-Leucine + 18 L-Histidine + 37 L-Valine + 23 L-Proline + 49 L-Isoleucine  (cytoplasm)

11443. PAS_chr2-1_0014 folding into c (PAS_chr2-1_0014_folding_c)
   PAS_chr2-1_0014_peptide → PAS_chr2-1_0014_folding  (cytoplasm)

11444. PAS_chr2-1_0014 Misfolding (PAS_chr2-1_0014_misfold_c)
   PAS_chr2-1_0014_folding → PAS_chr2-1_0014_misfolding  (cytoplasm)

11445. PAS_chr2-1_0014 Misfolding (PAS_chr2-1_0014_degradation_misfolding_c)
   PAS_chr2-1_0014_misfolding → PAS_chr2-1_0014_subunit  (cytoplasm)

11446. r_PAS_chr2-1_0014_subunit_degradation
   542 H2O + 542 ATP + PAS_chr2-1_0014_subunit → 542 H+ + 542 Phosphate + 16 L-Glutamine + 31 L-Glutamate + 542 ADP + 2 L-Methionine + 29 L-Serine + 28 L-Alanine + 30 L-Aspartate + 31 Glycine + 12 L-Asparagine + 24 L-Arginine + 7 L-Tryptophan + 28 L-Phenylalanine + 30 L-Lysine + 9 L-Tyrosine + 18 L-Threonine + L-Cysteine + 34 L-Leucine + 13 L-Histidine + 23 L-Valine + 29 L-Proline + 23 L-Isoleucine  (cytoplasm)

11447. PAS_chr2-1_0016 folding into c (PAS_chr2-1_0016_folding_c)
   PAS_chr2-1_0016_peptide → PAS_chr2-1_0016_folding  (cytoplasm)

11448. PAS_chr2-1_0016 Misfolding (PAS_chr2-1_0016_misfold_c)
   PAS_chr2-1_0016_folding → PAS_chr2-1_0016_misfolding  (cytoplasm)

11449. PAS_chr2-1_0016 Misfolding (PAS_chr2-1_0016_degradation_misfolding_c)
   PAS_chr2-1_0016_misfolding → PAS_chr2-1_0016_subunit  (cytoplasm)

11450. r_PAS_chr2-1_0016_subunit_degradation
   296 H2O + 296 ATP + PAS_chr2-1_0016_subunit → 296 H+ + 296 Phosphate + 6 L-Glutamine + 14 L-Glutamate + 296 ADP + 3 L-Methionine + 16 L-Serine + 16 L-Alanine + 14 L-Aspartate + 19 Glycine + 13 L-Asparagine + 3 L-Arginine + 5 L-Tryptophan + 11 L-Phenylalanine + 16 L-Lysine + 6 L-Tyrosine + 13 L-Threonine + 3 L-Cysteine + 21 L-Leucine + 6 L-Histidine + 18 L-Valine + 14 L-Proline + 12 L-Isoleucine  (cytoplasm)

11451. PAS_chr2-1_0037 folding into c (PAS_chr2-1_0037_folding_c)
   PAS_chr2-1_0037_peptide → PAS_chr2-1_0037_folding  (cytoplasm)

11452. PAS_chr2-1_0037 Misfolding (PAS_chr2-1_0037_misfold_c)
   PAS_chr2-1_0037_folding → PAS_chr2-1_0037_misfolding  (cytoplasm)

11453. PAS_chr2-1_0037 Misfolding (PAS_chr2-1_0037_degradation_misfolding_c)
   PAS_chr2-1_0037_misfolding → PAS_chr2-1_0037_subunit  (cytoplasm)

11454. r_PAS_chr2-1_0037_subunit_degradation
   397 H2O + 397 ATP + PAS_chr2-1_0037_subunit → 397 H+ + 397 Phosphate + 12 L-Glutamine + 25 L-Glutamate + 397 ADP + 7 L-Methionine + 11 L-Serine + 19 L-Alanine + 14 L-Aspartate + 36 Glycine + 8 L-Asparagine + 14 L-Arginine + 5 L-Tryptophan + 13 L-Phenylalanine + 22 L-Lysine + 12 L-Tyrosine + 21 L-Threonine + 4 L-Cysteine + 28 L-Leucine + 3 L-Histidine + 24 L-Valine + 13 L-Proline + 16 L-Isoleucine  (cytoplasm)

11455. PAS_chr2-1_0047 folding into c (PAS_chr2-1_0047_folding_c)
   PAS_chr2-1_0047_peptide → PAS_chr2-1_0047_folding  (cytoplasm)

11456. PAS_chr2-1_0047 Misfolding (PAS_chr2-1_0047_misfold_c)
   PAS_chr2-1_0047_folding → PAS_chr2-1_0047_misfolding  (cytoplasm)

11457. PAS_chr2-1_0047 Misfolding (PAS_chr2-1_0047_degradation_misfolding_c)
   PAS_chr2-1_0047_misfolding → PAS_chr2-1_0047_subunit  (cytoplasm)

11458. r_PAS_chr2-1_0047_subunit_degradation
   195 H2O + 195 ATP + PAS_chr2-1_0047_subunit → 195 H+ + 195 Phosphate + 3 L-Glutamine + 16 L-Glutamate + 195 ADP + 6 L-Methionine + 10 L-Serine + 11 L-Alanine + 7 L-Aspartate + 17 Glycine + 6 L-Asparagine + 5 L-Arginine + L-Tryptophan + 4 L-Phenylalanine + 12 L-Lysine + 4 L-Tyrosine + 7 L-Threonine + 5 L-Cysteine + 13 L-Leucine + 3 L-Histidine + 9 L-Valine + 4 L-Proline + 8 L-Isoleucine  (cytoplasm)

11459. PAS_chr2-1_0049_Post_translation_PSTA_sec_RAC_complex
   PAS_chr2-1_0049_peptide → PAS_chr2-1_0049_translocate_1  (cytoplasm)

11460. PAS_chr2-1_0049_Post_translation_PSTA_sec_Ssa1_Ydj1_Snl1_complex
   H2O + ATP + PAS_chr2-1_0049_translocate_1 → H+ + Phosphate + ADP + PAS_chr2-1_0049_translocate_2  (cytoplasm)

11461. PAS_chr2-1_0049_Post_translation_PSTA_sec_SEC61SEC63C_complex
   PAS_chr2-1_0049_translocate_2 → PAS_chr2-1_0049_translocate_3  (cytoplasm)

11462. PAS_chr2-1_0055_Post_translation_PSTA_sec_RAC_complex
   PAS_chr2-1_0055_peptide → PAS_chr2-1_0055_translocate_1  (cytoplasm)

11463. PAS_chr2-1_0055_Post_translation_PSTA_sec_Ssa1_Ydj1_Snl1_complex
   H2O + ATP + PAS_chr2-1_0055_translocate_1 → H+ + Phosphate + ADP + PAS_chr2-1_0055_translocate_2  (cytoplasm)

11464. PAS_chr2-1_0055_Post_translation_PSTA_sec_SEC61SEC63C_complex
   PAS_chr2-1_0055_translocate_2 → PAS_chr2-1_0055_translocate_3  (cytoplasm)

11465. PAS_chr2-1_0055_OG_EROG_Pmt2p_Pmt5p_Pmt1p_Pmt6p_Pmt4p_complex ER O-glycosylation (PAS_chr2-1_0055_OG_EROG_sec_Pmt2p_Pmt5p_Pmt1p_Pmt6p_Pmt4p_complex)
   Dolichyl phosphate D-mannose + PAS_chr2-1_0055 → Dolichyl phosphate + PAS_chr2-1_0055_OG_M1  (endoplasmic reticulum)

11466. PAS chr2-1 0055 OG M1 ERAD misfold sec Kar2p complex (PAS_chr2-1_0055_misfold_ERAD_sec_Kar2p_complex)
   18 ATP + 18 H2O + PAS_chr2-1_0055_OG_M1 → 18 ADP + 18 Phosphate + 18 H+ + PAS_chr2-1_0055_OG_M1_misf  (endoplasmic reticulum)

11467. PAS chr2-1 0055 OG M1 ERAD2B (PAS_chr2-1_0055_ERAD2B)
   PAS_chr2-1_0055_OG_M1_misf → PAS_chr2-1_0055_OG_M1_misf_G1  (endoplasmic reticulum)

11468. PAS_chr2-1_0055_OG_M1_ER no real function3 (PAS_chr2-1_0055_ERAD3B)
   PAS_chr2-1_0055_OG_M1_misf_G1 → PAS_chr2-1_0055_OG_M1_misf_G2  (endoplasmic reticulum)

11469. PAS_chr2-1_0055_OG_M1_ER no real function4 (PAS_chr2-1_0055_ERAD4B)
   PAS_chr2-1_0055_OG_M1_misf_G2 → PAS_chr2-1_0055_OG_M1_misf_G3  (endoplasmic reticulum)

11470. PAS chr2-1 0055 OG M1 GPImisfoldII (PAS_chr2-1_0055_ERAD5B)
   PAS_chr2-1_0055_OG_M1_misf_G3 → PAS_chr2-1_0055_OG_M1_misf_G4  (endoplasmic reticulum)

11471. PAS_chr2-1_0055_OG_M1_Survaliancecplx formation of misfoled protein_Yos9p_Hrd3p_Hrd1p_Usa1p_Der1p (PAS_chr2-1_0055_ERADL_sec_Ubc6p_Ubc7p_Yos9p_Hrd1p_Hrd3p_Der1p_Usa1p_complex)
   PAS_chr2-1_0055_OG_M1_misf_G4 → PAS_chr2-1_0055_OG_M1_misf_G5  (endoplasmic reticulum)

11472. PAS chr2-1 0055 OG M1 cycle accumulation (PAS_chr2-1_0055_cycle_accumulation)
   PAS_chr2-1_0055_OG_M1_misf → PAS_chr2-1_0055_OG_M1_misf2  (endoplasmic reticulum)

11473. PAS chr2-1 0055 OG M1 cycle accumulation sec acc kar2p complex (PAS_chr2-1_0055_cycle_accumulation_sec_acc_Kar2p_complex)
   180 ATP + 180 H2O + PAS_chr2-1_0055_OG_M1_misf2 → 180 ADP + 180 Phosphate + 180 H+ + PAS_chr2-1_0055_OG_M1_misfolding_acc  (endoplasmic reticulum)

11474. PAS_chr2-1_0055_OG_M1_COPII_TransM_ERGL1B_sec_Sec12p_Sar1p_Sec23p_Sec24p_Bet1p_Bos1p_complex Pre budding complex forming for soluble proteins (PAS_chr2-1_0055_COPII_TransM_ERGL1B_sec_Sec12p_Sar1p_Sec23p_Sec24p_Bet1p_Bos1p_complex)
   H2O + GTP + PAS_chr2-1_0055_OG_M1 → Phosphate + H+ + GDP + PAS_chr2-1_0055_OG_M1_COP_coated  (endoplasmic reticulum)

11475. PAS_chr2-1_0055_OG_M1_COPII_TransM_ERGL1B_sec_Sec12p_Sar1p_Shl23p_Lst1p_Bet1p_Bos1p_complex Pre budding complex forming for soluble proteins (PAS_chr2-1_0055_COPII_TransM_ERGL1B_sec_Sec12p_Sar1p_Shl23p_Lst1p_Bet1p_Bos1p_complex)
   H2O + GTP + PAS_chr2-1_0055_OG_M1 → Phosphate + H+ + GDP + PAS_chr2-1_0055_OG_M1_COP_coated  (endoplasmic reticulum)

11476. PAS_chr2-1_0057_Post_translation_PSTA_sec_RAC_complex
   PAS_chr2-1_0057_peptide → PAS_chr2-1_0057_translocate_1  (cytoplasm)

11477. PAS_chr2-1_0057_Post_translation_PSTA_sec_Ssa1_Ydj1_Snl1_complex
   H2O + ATP + PAS_chr2-1_0057_translocate_1 → H+ + Phosphate + ADP + PAS_chr2-1_0057_translocate_2  (cytoplasm)

11478. PAS_chr2-1_0057_Post_translation_PSTA_sec_SEC61SEC63C_complex
   PAS_chr2-1_0057_translocate_2 → PAS_chr2-1_0057_translocate_3  (cytoplasm)

11479. PAS_chr2-1_0060 folding into c (PAS_chr2-1_0060_folding_c)
   PAS_chr2-1_0060_peptide → PAS_chr2-1_0060_folding  (cytoplasm)

11480. PAS_chr2-1_0060 Misfolding (PAS_chr2-1_0060_misfold_c)
   PAS_chr2-1_0060_folding → PAS_chr2-1_0060_misfolding  (cytoplasm)

11481. PAS_chr2-1_0060 Misfolding (PAS_chr2-1_0060_degradation_misfolding_c)
   PAS_chr2-1_0060_misfolding → PAS_chr2-1_0060_subunit  (cytoplasm)

11482. r_PAS_chr2-1_0060_subunit_degradation
   301 H2O + 301 ATP + PAS_chr2-1_0060_subunit → 301 H+ + 301 Phosphate + 16 L-Glutamine + 18 L-Glutamate + 301 ADP + 7 L-Methionine + 19 L-Serine + 11 L-Alanine + 14 L-Aspartate + 11 Glycine + 12 L-Asparagine + 7 L-Arginine + 2 L-Tryptophan + 17 L-Phenylalanine + 13 L-Lysine + 3 L-Tyrosine + 16 L-Threonine + 2 L-Cysteine + 20 L-Leucine + 6 L-Histidine + 13 L-Valine + 13 L-Proline + 13 L-Isoleucine  (cytoplasm)

11483. PAS_chr2-1_0065_Post_translation_PSTA_sec_RAC_complex
   PAS_chr2-1_0065_peptide → PAS_chr2-1_0065_translocate_1  (cytoplasm)

11484. PAS_chr2-1_0065_Post_translation_PSTA_sec_Ssa1_Ydj1_Snl1_complex
   H2O + ATP + PAS_chr2-1_0065_translocate_1 → H+ + Phosphate + ADP + PAS_chr2-1_0065_translocate_2  (cytoplasm)

11485. PAS_chr2-1_0065_Post_translation_PSTA_sec_SEC61SEC63C_complex
   PAS_chr2-1_0065_translocate_2 → PAS_chr2-1_0065_translocate_3  (cytoplasm)

11486. PAS_chr2-1_0067 folding into c (PAS_chr2-1_0067_folding_c)
   PAS_chr2-1_0067_peptide → PAS_chr2-1_0067_folding  (cytoplasm)

11487. PAS_chr2-1_0067 Misfolding (PAS_chr2-1_0067_misfold_c)
   PAS_chr2-1_0067_folding → PAS_chr2-1_0067_misfolding  (cytoplasm)

11488. PAS_chr2-1_0067 Misfolding (PAS_chr2-1_0067_degradation_misfolding_c)
   PAS_chr2-1_0067_misfolding → PAS_chr2-1_0067_subunit  (cytoplasm)

11489. r_PAS_chr2-1_0067_subunit_degradation
   508 H2O + 508 ATP + PAS_chr2-1_0067_subunit → 508 H+ + 508 Phosphate + 18 L-Glutamine + 40 L-Glutamate + 508 ADP + 8 L-Methionine + 34 L-Serine + 22 L-Alanine + 19 L-Aspartate + 28 Glycine + 16 L-Asparagine + 12 L-Arginine + 2 L-Tryptophan + 15 L-Phenylalanine + 36 L-Lysine + 10 L-Tyrosine + 24 L-Threonine + 3 L-Cysteine + 40 L-Leucine + 8 L-Histidine + 24 L-Valine + 15 L-Proline + 18 L-Isoleucine  (cytoplasm)

11490. PAS_chr2-1_0072_Post_translation_PSTA_sec_RAC_complex
   PAS_chr2-1_0072_peptide → PAS_chr2-1_0072_translocate_1  (cytoplasm)

11491. PAS_chr2-1_0072_Post_translation_PSTA_sec_Ssa1_Ydj1_Snl1_complex
   H2O + ATP + PAS_chr2-1_0072_translocate_1 → H+ + Phosphate + ADP + PAS_chr2-1_0072_translocate_2  (cytoplasm)

11492. PAS_chr2-1_0072_Post_translation_PSTA_sec_SEC61SEC63C_complex
   PAS_chr2-1_0072_translocate_2 → PAS_chr2-1_0072_translocate_3  (cytoplasm)

11493. PAS_chr2-1_0093 folding into c (PAS_chr2-1_0093_folding_c)
   PAS_chr2-1_0093_peptide → PAS_chr2-1_0093_folding  (cytoplasm)

11494. PAS_chr2-1_0093 Misfolding (PAS_chr2-1_0093_misfold_c)
   PAS_chr2-1_0093_folding → PAS_chr2-1_0093_misfolding  (cytoplasm)

11495. PAS_chr2-1_0093 Misfolding (PAS_chr2-1_0093_degradation_misfolding_c)
   PAS_chr2-1_0093_misfolding → PAS_chr2-1_0093_subunit  (cytoplasm)

11496. r_PAS_chr2-1_0093_subunit_degradation
   574 H2O + 574 ATP + PAS_chr2-1_0093_subunit → 574 H+ + 574 Phosphate + 8 L-Glutamine + 29 L-Glutamate + 574 ADP + 3 L-Methionine + 33 L-Serine + 24 L-Alanine + 22 L-Aspartate + 34 Glycine + 28 L-Asparagine + 13 L-Arginine + 2 L-Tryptophan + 22 L-Phenylalanine + 36 L-Lysine + 18 L-Tyrosine + 25 L-Threonine + L-Cysteine + 40 L-Leucine + 7 L-Histidine + 26 L-Valine + 17 L-Proline + 55 L-Isoleucine  (cytoplasm)

11497. PAS_chr2-1_0101 folding into c (PAS_chr2-1_0101_folding_c)
   PAS_chr2-1_0101_peptide → PAS_chr2-1_0101_folding  (cytoplasm)

11498. PAS_chr2-1_0101 Misfolding (PAS_chr2-1_0101_misfold_c)
   PAS_chr2-1_0101_folding → PAS_chr2-1_0101_misfolding  (cytoplasm)

11499. PAS_chr2-1_0101 Misfolding (PAS_chr2-1_0101_degradation_misfolding_c)
   PAS_chr2-1_0101_misfolding → PAS_chr2-1_0101_subunit  (cytoplasm)